Riboflavin metabolism in an organism or community that the file does not name
Subsystem of Mergem of Mus musculus translated to metanetx (mergem v1.1.0) (natJimenez/eukaryo_methods), a genome-scale metabolic model of an organism or community that the file does not name. It holds 3 reactions and 7 genes.
The model file names no subsystems; reactions are grouped by the subsystem or pathway that their identifiers have in BiGG, VMH, KEGG or MetaCyc, so a group may be only a fragment of its pathway.

- FAD + H2O => AMP + Flavin Mononucleotide + 2 H+ in the cytoplasm. FAD diphosphatase (EC 3.6.1.18, 3.6.1.9), encoded by (100750518) or (100751104). Rhea 13889, 13890; KEGG R00160; MetaNetX MNXR99209.
- Flavin Mononucleotide + H2O => Orthophosphate + Riboflavin in the cytoplasm. Acid phosphatase (FMN) (EC 3.1.3.102, 3.1.3.2), encoded by (100773599) or (100763644) or (100751531) or (100768228). Rhea 35587, 35588; KEGG R00548; MetaNetX MNXR95393.
- Flavin Mononucleotide + H2O => Orthophosphate + Riboflavin in the extracellular. Acid phosphatase  extracellular  secreted (EC 3.1.3.102, 3.1.3.2), encoded by (100773599) or (100751196). Rhea 35587, 35588; KEGG R00548; MetaNetX MNXR95393.

Genes: 100773599, 100763644, 100751531, 100768228, 100750518, 100751104, 100751196